Cysteine Metabolism in an organism or community that the file does not name
Subsystem of YT_bin_34_pep (JianfengLiu1/Biohydrogen_GEMs_iMeta), a genome-scale metabolic model of an organism or community that the file does not name. It holds 7 reactions and 6 genes.
The model file names no subsystems; reactions are grouped by the subsystem or pathway that their identifiers have in BiGG, VMH, KEGG or MetaCyc, so a group may be only a fragment of its pathway.

1. Alanyl aminopeptidase (cys-gly), EC 3.4.11.1, 3.4.11.2, 3.4.11.23, 3.4.13.-, 3.4.13.18
   Cys Gly + H2O => L-Cysteine + Glycine  (cytosol)
   Genes: YT_bin_34_GM000795

2. Cysteine desulfurase
   L-Cysteine <=> L-Alanine + Sulfur  (cytosol)

3. Sulfate adenyltransferase, EC 2.7.7.4
   ATP + GTP + H2O + Sulfate => Adenosine 5'-phosphosulfate + GDP + Phosphate + Diphosphate  (cytosol)
   Genes: YT_bin_34_GM002116

4. Adenylyl-sulfate kinase, EC 2.7.1.25
   Adenosine 5'-phosphosulfate + ATP => ADP + H+ + 3'-Phosphoadenylyl sulfate  (cytosol)
   Genes: YT_bin_34_GM002116

5. Phosphoadenylyl-sulfate reductase (thioredoxin), EC 1.8.4.8
   3'-Phosphoadenylyl sulfate + Reduced thioredoxin => 2 H+ + Adenosine 3',5'-bisphosphate + Sulfite + Oxidized thioredoxin  (cytosol)
   Genes: YT_bin_34_GM000028 or YT_bin_34_GM001114

6. 3',5'-bisphosphate nucleotidase, EC 3.1.3.7, 3.1.3.97
   H2O + Adenosine 3',5'-bisphosphate => AMP + Phosphate  (cytosol)

7. Sulfite reductase (NADPH2), EC 1.8.1.2
   5 H+ + 3 NADPH + Sulfite => 3 H2O + Hydrogen sulfide + 3 NADP+  (cytosol)
   Genes: YT_bin_34_GM000662 and YT_bin_34_GM000749

Genes: YT_bin_34_GM002116, YT_bin_34_GM000795, YT_bin_34_GM000028, YT_bin_34_GM001114, YT_bin_34_GM000662, YT_bin_34_GM000749